Pathway: C5-Branched dibasic acid metabolism - Klebsiella pneumoniae subsp. pneumoniae KPNIH27
KEGG pathway kpz00660
Organism: Klebsiella pneumoniae subsp. pneumoniae KPNIH27 (Prokaryotes > Bacteria > Enterobacteria > Klebsiella)
The steps and any description are KEGG's general ones. This genome's genes are matched to them by orthology.
Only part of this genome's gene assignments is listed here.
Class: Metabolism > Carbohydrate metabolism

## Reactions
- (R)-2-Methylmalate <=> 2-Methylmaleate. (R)-2-Methylmalate <=> 2-Methylmaleate + H2O (R03896, EC 4.2.1.35). Catalysed by 3-isopropylmalate/(R)-2-methylmalate dehydratase small subunit: leuD (KPNIH27_03845).
- 2-Methylmaleate <=> D-erythro-3-Methylmalate. 2-Methylmaleate + H2O <=> D-erythro-3-Methylmalate (R03898, EC 4.2.1.35). Catalysed by 3-isopropylmalate/(R)-2-methylmalate dehydratase small subunit: leuD.
- Pyruvate => Parapyruvate. Parapyruvate <=> 2 Pyruvate (R00008, EC 4.1.3.17). Catalysed by 4-hydroxy-4-methyl-2-oxoglutarate aldolase: KPNIH27_24945.
- Pyruvate => (S)-2-Acetolactate. (S)-2-Acetolactate + CO2 <=> 2 Pyruvate (R00226, EC 2.2.1.6). Catalysed by acetolactate synthase II small subunit: ilvM (KPNIH27_00640).
- (S)-2-Acetolactate => (R)-Acetoin. (S)-2-Acetolactate <=> (R)-Acetoin + CO2 (R02948, EC 4.1.1.5). Catalysed by acetolactate decarboxylase: KPNIH27_14550.
- Itaconate <=> Itaconyl-CoA. ATP + Itaconate + CoA <=> ADP + Orthophosphate + Itaconyl-CoA (R02404, EC 6.2.1.5). Catalysed by succinyl-CoA synthetase alpha subunit: KPNIH27_07350; succinyl-CoA synthetase beta subunit: sucC (KPNIH27_07345).
